One subsystem of SRR9205990.asm1 (Gibbons-Lab/2021_microbiome_course_data), a genome-scale metabolic model of an organism or community that the file does not name: 3 reactions and 1 gene.
The model file names no subsystems; reactions are grouped by the subsystem or pathway that their identifiers have in BiGG, VMH, KEGG or MetaCyc, so a group may be only a fragment of its pathway.

reaction | equation | compartment | EC | gene rule | PMID
L-aspartate oxidase | L-Aspartate + NAD+ => 2 H+ + Iminoaspartate + NADH | cytosol | 1.4.1.21 | k141_66_2 | -
L-aspartate oxidase | L-Aspartate + NADP+ => 2 H+ + Iminoaspartate + NADPH | cytosol | 1.4.1.21 | k141_66_2 | -
NAPRTase (rev) | H+ + Nicotinate + 5-Phospho-alpha-D-ribose 1-diphosphate <=> Nicotinate D-ribonucleotide + Diphosphate | cytosol | 2.4.2.11 | - | -

Subsystem: Nicotinate and nicotinamide metabolism